A KEGG organism pathway
Organism: Cyanobacterium endosymbiont of Epithemia clementina (Prokaryotes > Bacteria > Cyanobacteriota > unclassified Cyanobacteria)
Derived from the reference map by orthology, which does not show that the pathway is active here.
Only part of this genome's gene assignments is listed here.

Reactions:
sn-Glycerol 3-phosphate <=> Glycerone phosphate. sn-Glycerol 3-phosphate + FAD <=> Glycerone phosphate + FADH2 (R00848, EC 1.1.5.3). Catalysed by glycerol-3-phosphate dehydrogenase: glpD (P3F56_00940).
sn-Glycerol 3-phosphate => 1-Acyl-sn-glycerol 3-phosphate. Acyl phosphate + sn-Glycerol 3-phosphate <=> 1-Acyl-sn-glycerol 3-phosphate + Orthophosphate (R12241, EC 2.3.1.275). Catalysed by acyl phosphate:glycerol-3-phosphate acyltransferase: plsY (P3F56_09290).
CDP-diacylglycerol => Phosphatidylglycerophosphate. CDP-diacylglycerol + sn-Glycerol 3-phosphate <=> CMP + Phosphatidylglycerophosphate (R01801, EC 2.7.8.5). Catalysed by CDP-diacylglycerol---glycerol-3-phosphate 3-phosphatidyltransferase: pgsA (P3F56_09695).
Phosphatidylglycerophosphate => Phosphatidylglycerol. Phosphatidylglycerophosphate + H2O <=> Phosphatidylglycerol + Orthophosphate (R02029, EC 3.1.3.27). Catalysed by phosphatidylglycerophosphatase: P3F56_00375.

This pathway is Glycerophospholipid metabolism - Cyanobacterium endosymbiont of Epithemia clementina.
KEGG pathway ceec00564
Class: Metabolism > Lipid metabolism
